One subsystem of AGORA2 Streptococcus agalactiae FSL S3 026, a genome-scale metabolic model of Streptococcus agalactiae FSL S3 026, version 2.01: 5 reactions and 10 genes.

1. S-Alkyl-L-cysteine S-oxide alkyl-sulfenate-lyase
   S-Alkyl-L-cysteine S-oxide ⇌ 2-aminoacrylic acid + Alkyl sulfenate  (cytosol)
   Genes: SAG0012_RS0104420 or WP_000568321.1

2. thiol-containing-reductant:hydroperoxide oxidoreductase
   2 Aryl thiol + Hydroperoxide ⇌ Water + alcohol + Oxidized thiol-containing reductant (R-S-S-R)  (cytosol)
   Genes: ahpC

3. 2-mercaptoethanesulfonate,acetoacetate:NADP+ oxidoreductase
   Acetoacetate + Coenzyme M + Nicotinamide adenine dinucleotide phosphate ⇌ Carbon dioxide + Nicotinamide adenine dinucleotide phosphate - reduced + 2-(2-Oxopropylthio)ethanesulfonate  (cytosol)
   Genes: WP_000272352.1

4. Thioredoxin reductase (EC 1.8.1.9)
   proton + Nicotinamide adenine dinucleotide phosphate - reduced + Oxidized thioredoxin ⇌ Nicotinamide adenine dinucleotide phosphate + Reduced thioredoxin  (cytosol)
   Genes: SAG0012_RS0104160 or SAG0012_RS0110875

5. Thiosulfate thiol sulfurtransferase
   2 Reduced glutathione + thiosulfate(2-) ⇌ Oxidized glutathione + Hydrogen sulfide + Sulfite  (cytosol)
   Genes: SAG0012_RS0108390 or WP_000863499.1 or WP_000173345.1 or WP_000639602.1

Subsystem: Sulfur metabolism